Lactobacillus paracasei strain CAUH35 (Tjmoutinho/Lactobacillus): Propanoate metabolism
Organism: Lacticaseibacillus paracasei
8 reactions and 11 genes.
The model file names no subsystems; reactions are grouped by the subsystem or pathway that their identifiers have in BiGG, VMH, KEGG or MetaCyc, so a group may be only a fragment of its pathway.

- Pyruvate + D-methylmalonyl-CoA <-> Oxaloacetate + Propionyl-CoA in the cytosol. (S)-2-Methyl-3-oxopropanoyl-CoA:pyruvate carboxyltransferase (EC 2.1.3.1), encoded by 1597_._19_._peg_._1425.
- Pyruvate + Malonyl-CoA <-> Acetyl-CoA + Oxaloacetate in the cytosol. Malonyl-CoA:pyruvate carboxytransferase (EC 2.1.3.1), encoded by 1597_._19_._peg_._1425.
- CoA + 2-Oxobutyrate <-> Formate + Propionyl-CoA in the cytosol. propanoyl-CoA:formate C-propanoyltransferase (EC 2.3.1.-, 2.3.1.54), encoded by 1597_._19_._peg_._1377.
- Phosphate + Propionyl-CoA <-> CoA + Propionyl phosphate in the cytosol. propanoyl-CoA:phosphate propanoyltransferase (EC 2.3.1.-, 2.3.1.222, 2.3.1.8), encoded by 1597_._19_._peg_._924.
- ATP + Propionate <-> ADP + Propionyl phosphate in the cytosol. ATP:propanoate phosphotransferase (EC 2.7.2.1, 2.7.2.15), encoded by 1597_._19_._peg_._183 or 1597_._19_._peg_._2164.
- NADP + CoA + 3-Oxopropanoate <-> NADPH + H+ + Malonyl-CoA in the cytosol. 3-oxopropanoate:NADP+ oxidoreductase (CoA-malonylating) (EC 1.2.1.-, 1.2.1.18, 1.2.1.75), encoded by 1597_._19_._peg_._89.
- H2O + D-methylmalonyl-CoA <-> CoA + H+ + Methylmalonate in the cytosol. (S)-Methylmalonyl-CoA hydrolase (EC 3.1.2.17), encoded by 1597_._19_._peg_._1971.
- NAD + 2-Hydroxybutyrate <-> NADH + H+ + 2-Oxobutyrate in the cytosol. 2-Hydroxybutyrate:NAD+ oxidoreductase (EC 1.1.1.27), encoded by 1597_._19_._peg_._1285 or 1597_._19_._peg_._2592 or 1597_._19_._peg_._2650 or 1597_._19_._peg_._576.

Genes: 1597_._19_._peg_._1425, 1597_._19_._peg_._1377, 1597_._19_._peg_._89, 1597_._19_._peg_._924, 1597_._19_._peg_._183, 1597_._19_._peg_._2164, 1597_._19_._peg_._1971, 1597_._19_._peg_._1285, 1597_._19_._peg_._2592, 1597_._19_._peg_._2650, 1597_._19_._peg_._576